One subsystem of AGORA2 Klebsiella pneumoniae 1191100241, a genome-scale metabolic model of Klebsiella pneumoniae 1191100241, version 2.01: 239 reactions and 117 genes.
Reactions are grouped by the subsystem they have in other AGORA2 strains.

reaction | equation | compartment | EC | gene rule | PMID
Demand for ATP, Cytosolic | ATP + H2O → ADP + H+ + phosphate | cytoplasm | - | - | -
DNA replication | → DNA replication | cytoplasm | - | ISC_RS0119010 and unknown gene and ISC_RS0123050 and ISC_RS0127690 and (WP_019725164.1 or WP_004152644.1 or ISC_RS0109155 or ISC_RS0111350 or WP_017879996.1 or ISC_RS0122575) and ISC_RS0114860 and (WP_002901763.1 or ISC_RS0115640) and ISC_RS0111750 and (WP_019725486.1 or ISC_RS0123035) and unknown gene and ISC_RS0123890 and unknown gene and (WP_002889890.1 or WP_002917631.1 or ISC_RS0114665) and unknown genes and ISC_RS0123045 and ISC_RS0123595 and ISC_RS0125810 and ISC_RS0114825 and (WP_002913012.1 or ISC_RS0110305) and unknown gene | -
Protein biosynthesis | → Protein biosynthesis | cytoplasm | - | ISC_RS0112615 and ISC_RS0100715 and ISC_RS0112355 and ISC_RS0114010 and ISC_RS0125580 and ISC_RS0111160 and (ISC_RS0123870 or WP_019725509.1) and ISC_RS0101935 and ISC_RS0127565 and ISC_RS0119020 and ISC_RS0111055 and ISC_RS0114360 and ISC_RS0111105 and ISC_RS0111090 and unknown gene and ISC_RS0116240 and ISC_RS0111110 and ISC_RS0123165 and ISC_RS0111145 and ISC_RS0119385 and ISC_RS0113845 and ISC_RS0125760 and ISC_RS0104810 and ISC_RS0123180 and ISC_RS0112610 and ISC_RS0119380 and ISC_RS0111165 and ISC_RS0118725 and ISC_RS0114355 and ISC_RS0111045 and (ISC_RS0109620 or ISC_RS0126135) and (ISC_RS0112815 or ISC_RS0100075) and ISC_RS0111140 and unknown gene and ISC_RS0111135 and ISC_RS0107435 and ISC_RS0103205 and ISC_RS0100700 and ISC_RS0111080 and ISC_RS0111070 and unknown gene and ISC_RS0111060 and (ISC_RS0115380 or ISC_RS0102105) and ISC_RS0111100 and (ISC_RS1000000134650 or ISC_RS0112810) and ISC_RS0113840 and ISC_RS0111130 and ISC_RS0111125 and (ISC_RS0111210 or WP_004150007.1) and ISC_RS0118715 and ISC_RS0111115 and ISC_RS0118710 and ISC_RS0123190 and ISC_RS0113730 and unknown gene and ISC_RS0114670 and ISC_RS0111155 and ISC_RS0111065 and ISC_RS0111095 and ISC_RS0114015 and ISC_RS0116805 and ISC_RS0111075 and ISC_RS0111120 and unknown gene and ISC_RS0112360 and ISC_RS0123185 and ISC_RS0111175 and ISC_RS0123965 and ISC_RS0102485 and ISC_RS0111050 and ISC_RS0122110 and ISC_RS0111085 and ISC_RS0121885 and ISC_RS0123175 and (ISC_RS0117000 or ISC_RS0119525) and ISC_RS0112365 and ISC_RS0122150 | -
RNA transcription | → RNA transcription | cytoplasm | - | ISC_RS0114740 and (WP_004146125.1 or ISC_RS0124960) and ISC_RS0111170 and ISC_RS0112370 and (WP_004174339.1 or ISC_RS0114660) and ISC_RS0112375 and unknown gene and (ISC_RS1000000134045 or WP_004151535.1) and unknown genes and (ISC_RS0113750 or WP_002918252.1) and ISC_RS0100710 and unknown gene | -
Boundary reactions, cytoplasm, leaves the system: 2-(Hydroxymethyl)phenol; 4-Hydroxy-benzyl alcohol; 5-Methylthio-D-ribose; Hydroquinone; 5-Deoxyadenosine; KDO(2)-lipid IV(A) with laurate.
Boundary reactions, cytoplasm, both ways: 4,5-dihydroxy-2,3-pentanedione; Produced biomass; 5,6-Dimethylbenzimidazole.
Boundary reactions, extracellular, both ways: (S)-propane-1,2-diol; Propane-1,3-diol; 1,5-Diaminopentane; meso-2,6-Diaminoheptanedioate; 2-Hydroxyphenylacetate; (3,4-dihydroxyphenyl)acetate; 3-Hydroxyphenylacetate; 4-Aminobutanoate; (4-hydroxyphenyl)acetaldehyde; 5-Aminosalicylic Acid (Mesalamine); 5-Fluorouracil; 7-Aminoclonazepam; chenodeoxycholate; Malonate; L-cysteate(1-); L-arabinitol; Acetate; N-Acetyl-5-Aminosalicylic Acid; Acetaldehyde; N-acetyl-D-glucosamine; N-Acetylisoniazid; (R)-Acetoin; Adenosine; Adenosylcobalamin; 2-Oxoglutarate; D-alanine; L-alanine; L-alanyl-L-aspartate; L-alanyl-L-glutamine; L-alanyl-L-glutamate; L-alanylglycine; L-alanyl-L-histidine; L-alanyl-L-leucine; L-alanyl-L-threonine; Allantoin; 7-Amino Nitrozepam; L-arabinose; Arabinotriose; Arbutin; L-arginine; L-asparagine; arsenite; arsenate; L-aspartate; (R)-3-hydroxybutyrate; R R 2 3 Butanediol; butanesulfonate; benzoate; Benzamide; calcium(2+); Cob(I)alamin; Cob(II)alamin; Cadmium; cellobiose; L-cysteinylglycine; Chloramphenicol; Choline; Cholate; Citrate; Chloride; Carbon dioxide; Co2+; cytosine; Cu2+; Cytidine; Clonazepam; 2-deoxyadenosine; deoxycholic acid; Deoxycytidine; Gemcitabine; 2,2-Difluorodeoxyuridine; glycochenodeoxycholate; Deoxyguanosine; 2,3-dihydroxicinnamic acid; 3-(2,3-Dihydroxyphenyl)propanoate; Diacetyl; Deoxyinosine; 2-deoxy-D-ribose; Deoxyuridine; Ethanolamine; ethanesulfonate; Ethanol; formaldehyde; 5-Fluorocytosine; Fe3+; Ferrichrome; Formate; D-Fructose; L-Fucose 1-phosphate; L-fucose; Fumarate; D-Glucose 6-phosphate; D-Galactose; D-Galactarate; D-Galactonate; galactitol; D-Galacturonate; D-Glucosamine; glycocholate; D-glucose; D-gluconate; D-glucarate(2-); D-glucuronate; L-glutamine; L-glutamate; Glycine; Glycyl-L-asparagine; Glycyl-L-aspartate; glycine betaine; Glycerol; Glycerol 3-phosphate; Gly-Cys; Glycyl-L-glutamine; Glycyl-L-glutamate; Glycylleucine; Glycyl-L-methionine; Glycylphenylalanine; Glycylproline; Glycyl-L-tyrosine; Guanosine; proton; Hydrogen; Water; Hexadecanoate (n-C16:0); hexanesulfonate; Hg2+; L-histidine; Hypoxanthine; L-isoleucine; myo-inositol; Inosine; Isethionic acid; Isoniazid; potassium; Kestose (2 fru, 1 glc inulin-type fructo-oligosaccharide); Kestopentaose (4 fru, 1 glc inulin-type fructo-oligosaccharide); Kestotetraose (3 fru, 1 glc inulin-type fructo-oligosaccharide); D-lactate; L-lactate; Lactulose; Lactose; L-leucine; L-lysine; L-malate; Maltose; Maltohexaose; maltotriose; D-Mannose; D-Mannose 6-phosphate; mannotriose (beta-1,4).
Boundary reactions, extracellular, both ways: Melibiose; methanol; D-Methionine; L-methionine; L-methionyl-L-alanine; L-methionine-R-sulfoxide; L-Methionine Sulfoxide; magnesium; methylammonium; Mn2+; D-Mannitol; 3-(n-Morpholino)Propanesulfonic Acid; methanesulfonate; Sodium; Nicotinate; Nicotinamide; Nitrosochloramphenicol; Ammonium; nickel; NMN; Nitrite; Nitrate; Nitrazepam, Benzalin, Neozepam; O2; octadecanoate (n-C18:0); Ornithine; oxalate(2-); Lead; L-phenylalanine; Protoheme; hydrogenphosphate; (R)-Pantothenate; Diphosphate; Phenylpropanoate; L-proline; Putrescine; R406; R788 (Fostamatinib); Raffinose; D-ribose; Riboflavin; L-Rhamnose; Salicin; D-glucitol; D-serine; L-serine; Siroheme; sulfate; Spermidine; L-Sorbose; Stachyose; Succinate; Sucrose; sulfoacetate; Taurine; taurocholate; taurochenodeoxycholate; Taurodeoxycholic acid; Thiamin; Thymidine; trimethylamine; Trimethylamine N-oxide; Trehalose; L-tryptophan; thiosulfate(2-); tetradecanoate (n-C14:0); Tyramine; L-tyrosine; uracil; Urea; Uridine; L-valine; Xanthine; aldehydo-D-xylose; Xylooligosaccharide, xylotetraose; Zinc.

Subsystem: Exchange/demand reaction